Folate metabolism in Escherichia coli P0302308 10
Subsystem of AGORA2 Escherichia coli P0302308 10, a genome-scale metabolic model of Escherichia coli P0302308 10, version 2.01. It holds 24 reactions and 20 genes.

- chorismate + L-glutamine → 4-amino-4-deoxychorismate + L-glutamate in the cytosol. 4-amino-4-deoxychorismate synthase (EC 2.6.1.85), encoded by 1116158.3.1970_22.peg or 1116158.3.3658_21.peg. MetaNetX MNXR30623.
- 4-amino-4-deoxychorismate → 4-Aminobenzoate + H+ + Pyruvate in the cytosol. 4-aminobenzoate synthase (EC 4.1.3.38), encoded by 1116158.3.1268.peg. MetaNetX MNXR467.
- 2-Amino-4-hydroxy-6-hydroxymethyl-7,8-dihydropteridine + 4-Aminobenzoate → Dihydropteroate + H2O in the cytosol. dihydropteroate synthase (EC 2.5.1.15), encoded by ECP030230810_RS07975. MetaNetX MNXR1587.
- ATP + Dihydropteroate + L-glutamate → ADP + 7,8-Dihydrofolate + H+ + phosphate in the cytosol. dihydrofolate synthase (EC 6.3.2.12), encoded by 1116158.3.2483_11_19.peg. MetaNetX MNXR32670.
- 7,8-Dihydrofolate + NADP+ ⇌ Folate + NADPH in the cytosol. dihydrofolate reductase (EC 1.5.1.3), encoded by ECP030230810_RS16030 or ECP030230810_RS24005. MetaNetX MNXR2269.
- 7,8-Dihydrofolate + H+ + NADPH ⇌ NADP+ + 5,6,7,8-Tetrahydrofolate in the cytosol. Dihydrofolate Reductase (EC 1.5.1.3), encoded by 1116158.3.41_12.peg. Rhea 15012; KEGG R00939; MetaNetX MNXR97401.
- ATP + L-glutamate + 5,6,7,8-Tetrahydrofolate → ADP + H+ + phosphate + Tetrahydrofolyl-[Glu](2) in the cytosol. TetrahydrofolateL-glutamate gamma-ligase (ADP-forming) (EC 6.3.2.17), encoded by 1116158.3.2483_11_19.peg. MetaNetX MNXR82872.
- 2-Amino-4-hydroxy-6-hydroxymethyl-7,8-dihydropteridine diphosphate + 4-Aminobenzoate → Dihydropteroate + Diphosphate in the cytosol. dihydropteroate synthase (EC 2.5.1.15), encoded by 1116158.3.3493.peg or 1116158.3.4930.peg. MetaNetX MNXR69004.
- 10-Formyltetrahydrofolate + ATP + 4 L-glutamate → 10-formyltetrahydrofolate-[Glu](5) + ADP + 3 H2O + H+ + phosphate in the cytosol. Folylpolyglutamate Synthetase (10Fthf) (EC 6.3.2.17), encoded by ECP030230810_RS12600 and ECP030230810_RS12600. MetaNetX MNXR81305.
- 7,8-dihydroneopterin 3-triphosphate(4-) + 3 H2O → Dihydroneopterin + 2 H+ + 3 phosphate in the cytosol. alkaline phosphatase (Dihydroneopterin) (EC 3.1.3.1), encoded by ECP030230810_RS22130. MetaNetX MNXR603.
- Dihydroneopterin → 2-Amino-4-hydroxy-6-hydroxymethyl-7,8-dihydropteridine + glycolaldehyde in the cytosol. dihydroneopterin aldolase (EC 4.1.2.25), encoded by 1116158.3.3364_7.peg. MetaNetX MNXR1567.
- 2-Amino-4-hydroxy-6-hydroxymethyl-7,8-dihydropteridine + ATP → 2-Amino-4-hydroxy-6-hydroxymethyl-7,8-dihydropteridine diphosphate + AMP + H+ in the cytosol. 2-amino-4-hydroxy-6-hydroxymethyldihydropteridine diphosphokinase (EC 2.7.6.3), encoded by 1116158.3.159.peg. MetaNetX MNXR55638.
- meso-2,6-Diaminoheptanedioate + H2O + NADP+ ⇌ H+ + L-2-Amino-6-oxopimelate + NADPH + Ammonium in the cytosol. Meso-diaminopimelate D-dehydrogenase (EC 1.4.1.16), encoded by 1116158.3.3065.peg. MetaNetX MNXR93769.
- 7,8-dihydroneopterin 3-triphosphate(4-) + H2O → Dihydroneopterin monophosphate + H+ + Diphosphate in the cytosol. Dihydroneopterin triphosphate pyrophosphatase (EC 3.6.1.-), no gene assigned. MetaNetX MNXR1717.
- Dihydroneopterin monophosphate + H2O → Dihydroneopterin + phosphate in the cytosol. Dihydroneopterin monophosphate dephosphorylase (EC 3.6.1.-), no gene assigned. MetaNetX MNXR1716.
- 5-formyltetrahydrofolate(2-) + ATP → ADP + 5,10-Methenyltetrahydrofolate + phosphate in the cytosol. 5-Formethyltetrahydrofolate Cyclo-Ligase (EC 6.3.3.2), encoded by ECP030230810_RS09540. Rhea 10491; KEGG R02301; MetaNetX MNXR99668.
- H2O + 5,10-Methenyltetrahydrofolate ⇌ 10-Formyltetrahydrofolate + H+ in the cytosol. Methenyltetrahydrofolate Cyclohydrolase (EC 3.5.4.9), encoded by ECP030230810_RS21410 and ECP030230810_RS21410. Rhea 23703; KEGG R01655; MetaNetX MNXR101748.
- 10-Formyltetrahydrofolate + H2O → Formate + H+ + 5,6,7,8-Tetrahydrofolate in the cytosol. formyltetrahydrofolate deformylase (EC 3.5.1.10), encoded by ECP030230810_RS17665. MetaNetX MNXR2317.
- 5,10-Methylenetetrahydrofolate + NADP+ ⇌ 5,10-Methenyltetrahydrofolate + NADPH in the cytosol. Methylenetetrahydrofolate Dehydrogenase (NADP) (EC 1.5.1.5), encoded by ECP030230810_RS21410 and ECP030230810_RS21410. Rhea 22815; KEGG R01220; MetaNetX MNXR101749.
- 5-Methyltetrahydrofolate + NADP+ ⇌ 2 H+ + 5,10-Methylenetetrahydrofolate + NADPH in the cytosol. methylenetetrahydrofolate reductase NADPH2 (EC 1.5.1.20), encoded by ECP030230810_RS04070. MetaNetX MNXR3645.
- GTP + H2O → Formamidopyrimidine nucleoside triphosphate in the cytosol. GTP 7, 8-8, 9-Dihydrolase (EC 3.5.4.16), encoded by ECP030230810_RS13345. MetaNetX MNXR2834.
- Formamidopyrimidine nucleoside triphosphate + H2O → 2,5-Diaminopyrimidine nucleoside triphosphate + Formate + H+ in the cytosol. Formamidopyrimidine Nucleoside Triphosphate 7, 8-8, 9-Dihydrolase (EC 3.5.4.16), encoded by ECP030230810_RS13345. MetaNetX MNXR85297.
- 2,5-Diaminopyrimidine nucleoside triphosphate → 2,5-Diamino-6-(5-triphosphoryl-3,4-trihydroxy-2-oxopentyl)- amino-4-oxopyrimidine in the cytosol. GTP 7, 8-8, 9-Dihydrolase (EC 3.5.4.16), encoded by ECP030230810_RS13345. MetaNetX MNXR74388.
- 7,8-dihydroneopterin 3-triphosphate(4-) + H2O → 2,5-Diamino-6-(5-triphosphoryl-3,4-trihydroxy-2-oxopentyl)- amino-4-oxopyrimidine in the cytosol. 2-Amino-4-Hydroxy-6- (Erythro-1, 2, 3-Trihydroxypropyl) Dihydropteridine Triphosphate 7, 8-8, 9-Dihydrolase (EC 3.5.4.16), encoded by ECP030230810_RS13345. MetaNetX MNXR74304.